AGORA2 Cutibacterium acnes HL050PA1: Purine catabolism
Organism: Cutibacterium acnes HL050PA1
13 reactions and 14 genes.

1. 5aizc decarboxylase (5AIZCDC), EC 4.1.1.21
   5-amino-1-(5-phospho-D-ribosyl)imidazole-4-carboxylate + H+ → 5-amino-1-(5-phospho-D-ribosyl)imidazole + CO2  (cytosol)
   Genes: (HMPREF9598_RS03160 and HMPREF9598_RS03165) or HMPREF9598_RS03165 or HMPREF9598_RS03160

2. 5-Hydroxyisourate amidohydrolase (5HISAH)
   5-Hydroxyisourate + H2O ⇌ 5-Hydroxy-2-oxo-4-ureido-2,5-dihydro-1H-imidazole-5-carboxylate + H+  (cytosol)
   Genes: HMPREF9598_RS05940 or WP_002525001.1

3. Adenosine Deaminase (ADA), EC 3.5.4.4
   Adenosine + H2O + H+ → Inosine + Ammonium  (cytosol)
   Genes: WP_002519568.1 or HMPREF9598_RS07980

4. Purine-Nucleoside Phosphorylase (Inosine) (PUNP5), EC 2.4.2.1, 2.4.2.15
   Inosine + phosphate ⇌ Hypoxanthine + alpha-D-Ribose 1-phosphate  (cytosol)
   Genes: HMPREF9598_RS03250 or WP_002545006.1

5. Purine-Nucleoside Phosphorylase (Deoxyinosine) (PUNP6), EC 2.4.2.1, 2.4.2.4
   Deoxyinosine + phosphate ⇌ 2-Deoxy-D-ribose 1-phosphate + Hypoxanthine  (cytosol)
   Genes: HMPREF9598_RS03250 or WP_002545006.1

6. Purine-Nucleoside Phosphorylase (Deoxyadenosine) (PUNP2), EC 2.4.2.1
   2-deoxyadenosine + phosphate ⇌ 2-Deoxy-D-ribose 1-phosphate + Adenine  (cytosol)
   Genes: HMPREF9598_RS03250 or WP_002545006.1

7. Purine-Nucleoside Phosphorylase (Deoxyguanosine) (PUNP4), EC 2.4.2.1, 2.4.2.4
   Deoxyguanosine + phosphate ⇌ 2-Deoxy-D-ribose 1-phosphate + Guanine  (cytosol)
   Genes: HMPREF9598_RS03250 or WP_002545006.1

8. Guanine Deaminase (GUAD), EC 3.5.4.3
   Guanine + H2O + H+ → Ammonium + Xanthine  (cytosol)
   Genes: HMPREF9598_RS07980 or WP_002519568.1

9. Xanthine phosphoribosyltransferase, reversible (XPPTr), EC 2.4.2.22, 2.4.2.8
   Diphosphate + Xanthosine 5-phosphate ⇌ 5-Phospho-alpha-D-ribose 1-diphosphate + Xanthine  (cytosol)
   Genes: HMPREF9598_RS01380 or HMPREF9598_RS07630

10. Purine-Nucleoside Phosphorylase (Guanosine) (PUNP3), EC 2.4.2.1, 2.4.2.15
   Guanosine + phosphate ⇌ Guanine + alpha-D-Ribose 1-phosphate  (cytosol)
   Genes: HMPREF9598_RS03250 or WP_002545006.1

11. Purine nucleoside:orthophosphate ribosyltransferase (PNSDOPRT)
   Nebularine + phosphate ⇌ Purine + alpha-D-Ribose 1-phosphate  (cytosol)
   Genes: WP_002545006.1

12. adenosine hydrolase (ADNUC), EC 3.2.2.8
   Adenosine + H2O → Adenine + D-ribose  (cytosol)
   Genes: HMPREF9598_RS08510 or WP_002524445.1

13. 5-Nucleotidase (IMP) (NTD11), EC 3.1.3.5, 3.1.3.99
   H2O + IMP → Inosine + phosphate  (cytosol)
   Genes: HMPREF9598_RS08425 or HMPREF9598_RS08420

Genes: HMPREF9598_RS03160, HMPREF9598_RS03165, HMPREF9598_RS05940, WP_002525001.1, WP_002519568.1, HMPREF9598_RS07980, HMPREF9598_RS08510, WP_002524445.1, HMPREF9598_RS08425, HMPREF9598_RS08420, WP_002545006.1, HMPREF9598_RS03250, HMPREF9598_RS01380, HMPREF9598_RS07630